Nucleotide Metabolism in an organism or community that the file does not name
Subsystem of NparisiiERTm1 (maureencarey/paradigm), a genome-scale metabolic model of an organism or community that the file does not name. It holds 6 reactions and 3 genes.
The model file names no subsystems; reactions are grouped by the subsystem or pathway that their identifiers have in BiGG, VMH, KEGG or MetaCyc, so a group may be only a fragment of its pathway.

- DATP + H2O -> DADP + H+ + Phosphate in the cytosol. NTP2, encoded by NEPG_00065-t26_1-p1.
- DTTP + H2O -> DTDP + H+ + Phosphate in the cytosol. DTTP nucleotidohydrolase (EC 3.6.1.39, 3.6.1.5), encoded by NEPG_00065-t26_1-p1.
- 5-Methylcytosine + H2O + H+ -> Ammonium + Thymine in the cytosol. 5-Methylcytosine aminohydrolase (EC 3.5.4.1), encoded by NEPG_01459-t26_1-p1.
- DUTP + H2O -> DUDP + H+ + Phosphate in the cytosol. NTP8 (EC 3.6.1.39), encoded by NEPG_00065-t26_1-p1.
- ATP + Ammonium + UTP -> ADP + CTP + 2 H+ + Phosphate in the cytosol. CTP synthase  NH3 (EC 6.3.4.2), encoded by NEPG_00362-t26_1-p1.
- DCTP + H2O -> DCDP + H+ + Phosphate in the cytosol. NTP6 (EC 3.6.1.15), encoded by NEPG_00065-t26_1-p1.